Methanosarcina_barkeri_str._fusaro_SEED_model (yw595/SEED): One carbon pool by folate
Organism: Methanosarcina barkeri str. Fusaro
6 reactions and 3 genes.
The model file names no subsystems; reactions are grouped by the subsystem or pathway that their identifiers have in BiGG, VMH, KEGG or MetaCyc, so a group may be only a fragment of its pathway.

1. Dihydrofolate:NADP+ oxidoreductase, EC 1.5.1.3
   NADPH + H+ + Folate → NADP + Dihydrofolate  (cytosol)
   Genes: unknown gene

2. 5,6,7,8-Tetrahydrofolate:NADP+ oxidoreductase, EC 1.5.1.3
   NADP + Tetrahydrofolate ⇌ NADPH + H+ + Dihydrofolate  (cytosol)
   Genes: unknown gene

3. 5,10-methylenetetrahydrofolate:NAD+ oxidoreductase, EC 1.5.1.15
   NAD + 5-10-Methylenetetrahydrofolate → NADH + 5-10-Methenyltetrahydrofolate  (cytosol)
   Genes: MBd1057

4. 5,10-Methenyltetrahydrofolate 5-hydrolase(decyclizing), EC 6.3.4.3
   H2O + 5-10-Methenyltetrahydrofolate ⇌ H+ + 10-Formyltetrahydrofolate  (cytosol)
   Genes: MBd1057

5. 10-Formyltetrahydrofolate:L-methionyl-tRNA N-formyltransferase, EC 2.1.2.9
   10-Formyltetrahydrofolate + L-Methionyl-tRNA → H+ + Tetrahydrofolate + N-Formylmethionyl-tRNA  (cytosol)
   Genes: MBd4959

6. 5-methyltetrahydrofolate:NADP+ oxidoreductase, EC 1.5.1.20
   NADPH + H+ + 5-10-Methylenetetrahydrofolate → NADP + 5-Methyltetrahydrofolate  (cytosol)
   Genes: MBd1060